Pathway: C5-Branched dibasic acid metabolism - Rhodococcus sp. DK176
KEGG pathway rhde00660
Organism: Rhodococcus sp. DK176
Projected from a reference pathway through KEGG orthologs, so not all of it need apply to this organism.
Only part of this genome's gene assignments is listed here.
Class: Metabolism > Carbohydrate metabolism

Reactions
Pyruvate => (S)-2-Acetolactate. (S)-2-Acetolactate + CO2 <=> 2 Pyruvate (R00226, EC 2.2.1.6). Catalysed by acetolactate synthase I/III small subunit: ilvN (PSR88_33000).
Itaconate <=> Itaconyl-CoA. ATP + Itaconate + CoA <=> ADP + Orthophosphate + Itaconyl-CoA (R02404, EC 6.2.1.5). Catalysed by succinyl-CoA synthetase alpha subunit: sucD (PSR88_28280); succinyl-CoA synthetase beta subunit: sucC (PSR88_28275).
